AGORA2 Bacillus cereus m1550: Tryptophan metabolism
Organism: Bacillus cereus m1550
20 reactions and 49 genes.

1. Acetyl Coenzyme A C-Acetyltransferase (ACACT1r), EC 2.3.1.9
   2 Acetyl-CoA <-> Acetoacetyl-CoA + CoA  (cytosol)
   Genes: BCERE0011_RS25715 or (BCERE0011_RS19485 or BCERE0011_RS17245 or BCERE0011_RS24045) or (WP_001078005.1 or WP_025709668.1 or WP_000552078.1 or WP_001206345.1 or BCERE0011_RS24045 or BCERE0011_RS19485 or BCERE0011_RS17245)
   Rhea 21039; KEGG R00238; MetaNetX MNXR95194

2. 2-Aminomuconate Reductase (AMCOXO), EC 1.5.1.-
   2-aminomuconate(2-) + H2O + H+ + NADPH -> 2-oxoadipate(2-) + NADP+ + Ammonium  (cytosol)
   Genes: WP_000259555.1
   KEGG R01938; MetaNetX MNXR95807

3. anthranilate synthase (ANS), EC 4.1.3.27
   chorismate + L-glutamine -> anthranilate + L-glutamate + H+ + Pyruvate  (cytosol)
   Genes: 526969.3.888_1.peg or 526969.3.889_2.peg
   MetaNetX MNXR32743

4. anthranilate phosphoribosyltransferase (ANPRT), EC 2.4.2.18
   anthranilate + 5-Phospho-alpha-D-ribose 1-diphosphate -> Diphosphate + N-(5-Phospho-D-ribosyl)anthranilate  (cytosol)
   Genes: 526969.3.890_5.peg
   MetaNetX MNXR68365

5. phosphoribosylanthranilate isomerase (PRAI), EC 5.3.1.24
   N-(5-Phospho-D-ribosyl)anthranilate <-> 1-(2-Carboxyphenylamino)-1-deoxy-D-ribulose 5-phosphate  (cytosol)
   Genes: 526969.3.892_6.peg
   MetaNetX MNXR4422

6. indole-3-glycerol-phosphate synthase (IGPS), EC 4.1.1.48
   1-(2-Carboxyphenylamino)-1-deoxy-D-ribulose 5-phosphate + H+ -> C-(3-Indolyl)-glycerol 3-phosphate + CO2 + H2O  (cytosol)
   Genes: 526969.3.891_9.peg
   MetaNetX MNXR3091

7. tryptophan synthase (indoleglycerol phosphate) (TRPS1), EC 4.2.1.20
   C-(3-Indolyl)-glycerol 3-phosphate + L-serine -> Glyceraldehyde 3-phosphate + H2O + L-tryptophan  (cytosol)
   Genes: 526969.3.893_11.peg or 526969.3.894_10.peg
   MetaNetX MNXR7565

8. (1S,2R)-1-C-(indol-3-yl)glycerol 3-phosphate (TRPS3r), EC 4.2.1.20
   C-(3-Indolyl)-glycerol 3-phosphate <-> Glyceraldehyde 3-phosphate + Indole  (cytosol)
   Genes: (BCERE0011_RS05820 and BCERE0011_RS05825) or BCERE0011_RS21450
   MetaNetX MNXR9546

9. tryptophan synthase (indole) (TRPS2), EC 4.2.1.122, 4.2.1.20
   Indole + L-serine -> H2O + L-tryptophan  (cytosol)
   Genes: (BCERE0011_RS05825 and BCERE0011_RS05820) or BCERE0011_RS21450

10. Tryptophan 2-monooxygenase (L_TRPCOO), EC 1.13.12.3
   O2 + L-tryptophan -> CO2 + H2O + Indole-3-acetamide  (cytosol)
   Genes: BCERE0011_RS09505 or BCERE0011_RS08900
   MetaNetX MNXR7538

11. L-Tryptophan:Oxygen 2, 3-Oxidoreductase (Decyclizing) (TRPO2), EC 1.13.11.11, 1.13.11.52
   O2 + L-tryptophan -> N-formyl-L-kynurenine  (cytosol)
   Genes: (BCERE0011_RS12925 or WP_000661957.1) or (WP_000661957.1 or BCERE0011_RS12925)
   KEGG R00678; MetaNetX MNXR104944

12. N-Formyl-L-Kynurenine Amidohydrolase (FKYNH), EC 3.5.1.9
   N-formyl-L-kynurenine + H2O -> L-kynurenine + Formate + H+  (cytosol)
   Genes: BCERE0011_RS12930 or WP_000858074.1
   Rhea 13012; KEGG R01959; MetaNetX MNXR99596

13. anthranilate synthase 2 (ANS2), EC 4.1.3.27
   chorismate + Ammonium -> anthranilate + H2O + H+ + Pyruvate  (cytosol)
   Genes: (BCERE0011_RS05800 and BCERE0011_RS05795) or (BCERE0011_RS11115 or WP_000312639.1)
   MetaNetX MNXR81688

14. 5-(2-Formylethyl)-4,6-dihydroxypicolinate: NADP+ Oxidoreductase (FEDHPNTOR)
   5-(beta-Formylethyl)-4,6-dihydroxypicolinate + H2O + NADP+ <-> 5-(beta-Carboxyethyl)-4,6-dihydroxypicolinate + 2 H+ + NADPH  (cytosol)
   Genes: WP_000591709.1 or WP_000414846.1 or BCERE0011_RS11905 or BCERE0011_RS18660

15. 5-(2-Formylethyl)-4,6-dihydroxypicolinate: NAD+ Oxidoreductase (FEDHPOR)
   5-(beta-Formylethyl)-4,6-dihydroxypicolinate + H2O + NAD+ <-> 5-(beta-Carboxyethyl)-4,6-dihydroxypicolinate + 2 H+ + NADH  (cytosol)
   Genes: BCERE0011_RS18660 or WP_000591709.1 or WP_000414846.1 or BCERE0011_RS11905

16. 3-Hydroxy-L-glutamate 1-carboxy-lyase (HGLUCL)
   3-Hydroxy-L-glutamate + H+ <-> 4-Amino-3-hydroxybutanoate + CO2  (cytosol)
   Genes: BCERE0011_RS04635 or WP_000747519.1

17. 3-Hydroxy-L-Kynurenine Hydrolase (HKYNH), EC 3.7.1.3
   H2O + 3-hydroxy-L-kynurenine -> 3-hydroxyanthranilate + L-alanine  (cytosol)
   Genes: WP_000276270.1 or BCERE0011_RS12935
   Rhea 25146; KEGG R02668; MetaNetX MNXR100656

18. Catalase (HMR_4227), EC 1.11.1.6
   2 3-hydroxyanthranilate + 4 O2 -> Cinnavalininate + 2 Hydrogen peroxide + 4 H+ + 2 superoxide  (cytosol)
   Genes: BCERE0011_RS14320 or WP_001003610.1 or BCERE0011_RS04015 or BCERE0011_RS05385 or WP_001069179.1 or WP_000500356.1 or BCERE0011_RS23030 or WP_000348763.1 or BCERE0011_RS23035
   KEGG R02670

19. Picolinic Acid Decarboxylase (PCLAD), EC 4.1.1.45
   cis,cis-2-amino-3-(3-oxoprop-1-enyl)but-2-enedioate + H+ -> 2-aminomuconate 6-semialdehyde(1-) + CO2  (cytosol)
   Genes: WP_000108815.1
   Rhea 16560; KEGG R04323; MetaNetX MNXR102410

20. serotonin O-methyltransferase (STNOMT)
   5-Methyltetrahydrofolate + Serotonin <-> 5-Methoxytryptamine + H+ + 5,6,7,8-Tetrahydrofolate  (cytosol)
   Genes: WP_000444381.1 or BCERE0011_RS05655

Genes: BCERE0011_RS25715, BCERE0011_RS19485, BCERE0011_RS17245, BCERE0011_RS24045, WP_001078005.1, WP_025709668.1, WP_000552078.1, WP_001206345.1, WP_000259555.1, 526969.3.890_5.peg, 526969.3.888_1.peg, 526969.3.889_2.peg, BCERE0011_RS05800, BCERE0011_RS05795, BCERE0011_RS11115, WP_000312639.1, WP_000591709.1, WP_000414846.1, BCERE0011_RS11905, BCERE0011_RS18660, BCERE0011_RS12930, WP_000858074.1, BCERE0011_RS04635, WP_000747519.1, WP_000276270.1, BCERE0011_RS12935, BCERE0011_RS14320, WP_001003610.1, BCERE0011_RS04015, BCERE0011_RS05385, WP_001069179.1, WP_000500356.1, BCERE0011_RS23030, WP_000348763.1, BCERE0011_RS23035, 526969.3.891_9.peg, BCERE0011_RS09505, BCERE0011_RS08900, WP_000108815.1, 526969.3.892_6.peg, WP_000444381.1, BCERE0011_RS05655, BCERE0011_RS12925, WP_000661957.1, 526969.3.893_11.peg, 526969.3.894_10.peg, BCERE0011_RS05825, BCERE0011_RS05820, BCERE0011_RS21450